# Pyrimidine metabolism - Vibrio sp. dhg
KEGG pathway vid00240
Organism: Vibrio sp. dhg (Prokaryotes > Bacteria > other Gammaproteobacteria > Vibrio)
Genes are placed on KEGG's reference pathway by orthology. The organism may not use every step.
Only part of this genome's gene assignments is listed here.
Class: Metabolism > Nucleotide metabolism

## Pyrimidine ribonucleotide biosynthesis, UMP => UDP/UTP,CDP/CTP (module M00052, complete in this genome)
1. UMP <=> UDP. ATP + UMP <=> ADP + UDP (R00158, EC 2.7.4.22). Catalysed by uridylate kinase: DBX26_10820.
2. UDP <=> UTP. ATP + UDP <=> ADP + UTP (R00156, EC 2.7.4.6). Catalysed by nucleoside-diphosphate kinase: DBX26_02870.
3. UTP => CTP. ATP + UTP + Ammonia <=> ADP + Orthophosphate + CTP (R00571, EC 6.3.4.2). Catalysed by CTP synthase: pyrG (DBX26_12555). Alternatively: ATP + UTP + L-Glutamine + H2O <=> ADP + Orthophosphate + CTP + L-Glutamate (R00573, EC 6.3.4.2). Catalysed by CTP synthase: pyrG.
4. CTP <=> CDP. ATP + CDP <=> ADP + CTP (R00570, EC 2.7.4.6). Catalysed by nucleoside-diphosphate kinase: DBX26_02870.

## Deoxyribonucleotide biosynthesis, ADP/GDP/CDP/UDP => dATP/dGTP/dCTP/dUTP (module M00053, complete in this genome)
1. ADP => dADP. dADP + Thioredoxin disulfide + H2O <=> Thioredoxin + ADP (R02017, EC 1.17.4.1). Catalysed by ribonucleoside-diphosphate reductase alpha chain: DBX26_08995; ribonucleoside-diphosphate reductase beta chain: DBX26_09000.
2. dADP => dATP. ATP + dADP <=> ADP + dATP (R01137, EC 2.7.4.6). Catalysed by nucleoside-diphosphate kinase: DBX26_02870.
3. New starting compound: GDP => dGDP. dGDP + Thioredoxin disulfide + H2O <=> GDP + Thioredoxin (R02019, EC 1.17.4.1). Catalysed by ribonucleoside-diphosphate reductase alpha chain: DBX26_08995; ribonucleoside-diphosphate reductase beta chain: DBX26_09000.
4. dGDP => dGTP. ATP + dGDP <=> ADP + dGTP (R01857, EC 2.7.4.6). Catalysed by nucleoside-diphosphate kinase: DBX26_02870.
5. New starting compound: CDP => dCDP. dCDP + Thioredoxin disulfide + H2O <=> Thioredoxin + CDP (R02024, EC 1.17.4.1). Catalysed by ribonucleoside-diphosphate reductase alpha chain: DBX26_08995; ribonucleoside-diphosphate reductase beta chain: DBX26_09000.
6. dCDP <=> dCTP. ATP + dCDP <=> ADP + dCTP (R02326, EC 2.7.4.6). Catalysed by nucleoside-diphosphate kinase: DBX26_02870.
7. New starting compound: UDP => dUDP. dUDP + Thioredoxin disulfide + H2O <=> Thioredoxin + UDP (R02018, EC 1.17.4.1). Catalysed by ribonucleoside-diphosphate reductase alpha chain: DBX26_08995; ribonucleoside-diphosphate reductase beta chain: DBX26_09000.
8. dUDP <=> dUTP. ATP + dUDP <=> ADP + dUTP (R02331, EC 2.7.4.6). Catalysed by nucleoside-diphosphate kinase: DBX26_02870.

## De novo pyrimidine biosynthesis, glutamine (+ PRPP) => UMP (module M00051, partly present)
1. L-Glutamine => Carbamoyl phosphate. 2 ATP + L-Glutamine + HCO3- + H2O <=> 2 ADP + Orthophosphate + L-Glutamate + Carbamoyl phosphate (R00575, EC 6.3.5.5). Catalysed by carbamoyl-phosphate synthase large subunit: carB (DBX26_02195); carbamoyl-phosphate synthase small subunit: DBX26_02190.
2. Carbamoyl phosphate => N-Carbamoyl-L-aspartate. Carbamoyl phosphate + L-Aspartate <=> Orthophosphate + N-Carbamoyl-L-aspartate (R01397, EC 2.1.3.2). Catalysed by aspartate carbamoyltransferase catalytic subunit: DBX26_13200.
3. N-Carbamoyl-L-aspartate <=> (S)-Dihydroorotate. (S)-Dihydroorotate + H2O <=> N-Carbamoyl-L-aspartate (R01993, EC 3.5.2.3). Catalysed by dihydroorotase: DBX26_23045.
4. (S)-Dihydroorotate <=> Orotate. (S)-Dihydroorotate + Quinone <=> Orotate + Hydroquinone (R01868, EC 1.3.5.2). Catalysed by dihydroorotate dehydrogenase: DBX26_07660.
5. Orotate + 5-Phospho-alpha-D-ribose 1-diphosphate <=> Orotidine 5'-phosphate. Orotidine 5'-phosphate + Diphosphate <=> Orotate + 5-Phospho-alpha-D-ribose 1-diphosphate (R01870, EC 2.4.2.10). Catalysed by orotate phosphoribosyltransferase: DBX26_00660.
6. Orotidine 5'-phosphate => UMP. Orotidine 5'-phosphate <=> UMP + CO2 (R00965, EC 4.1.1.23). Catalysed by orotidine-5'-phosphate decarboxylase: DBX26_09425.

## Pyrimidine deoxyribonucleotide biosynthesis, UDP => dTTP (module M00938, partly present)
1. UDP => dUDP. Reaction R02018 (DBX26_08995, DBX26_09000), as in step 7 of module M00053.
2. dUDP <=> dUTP. Reaction R02331 (DBX26_02870), as in step 8 of module M00053.
3. dUTP => dUMP. Reaction R02100.
4. dUMP => dTMP. dUMP + 5,10-Methylenetetrahydrofolate <=> Dihydrofolate + dTMP (R02101, EC 2.1.1.45). Catalysed by thymidylate synthase: DBX26_02435.
5. dTMP => dTDP. ATP + dTMP <=> ADP + dTDP (R02094, EC 2.7.4.9). Catalysed by dTMP kinase: DBX26_09545.
6. dTDP <=> dTTP. ATP + dTDP <=> ADP + dTTP (R02093, EC 2.7.4.6). Catalysed by nucleoside-diphosphate kinase: DBX26_02870.

## Further reactions
- Uracil => UMP. UMP + Diphosphate <=> Uracil + 5-Phospho-alpha-D-ribose 1-diphosphate (R00966, EC 2.4.2.9). Catalysed by uracil phosphoribosyltransferase: upp (DBX26_10660).
- UMP => Uridine. UMP + H2O <=> Uridine + Orthophosphate (R00963, EC 3.1.3.5). Catalysed by 5'-nucleotidase: DBX26_16440; 5'/3'-nucleotidase: DBX26_12525; 5'-nucleotidase / UDP-sugar diphosphatase: ushA (DBX26_03675), ushA (DBX26_05815).
- Uridine => UMP. ATP + Uridine <=> ADP + UMP (R00964, EC 2.7.1.48). Catalysed by uridine kinase: DBX26_09640.
- UMP => Uracil. UMP + H2O <=> Uracil + D-Ribose 5-phosphate (R12955, EC 3.2.2.10). Catalysed by pyrimidine/purine-5'-nucleotide nucleosidase: DBX26_03340.
- Uridine => UMP. UTP + Uridine <=> UDP + UMP (R00967). Catalysed by uridine kinase: DBX26_09640.
- Uridine => UMP. GTP + Uridine <=> GDP + UMP (R00968, EC 2.7.1.48). Catalysed by uridine kinase: DBX26_09640.
- Uridine => UMP. ITP + Uridine <=> IDP + UMP (R00970). Catalysed by uridine kinase: DBX26_09640.
- Uridine <=> Uracil. Uridine + Orthophosphate <=> Uracil + alpha-D-Ribose 1-phosphate (R01876, EC 2.4.2.2, 2.4.2.3). Catalysed by uridine phosphorylase: DBX26_04730; purine/pyrimidine-nucleoside phosphorylase: DBX26_20905.
- Uridine => UMP. dGTP + Uridine <=> dGDP + UMP (R01880). Catalysed by uridine kinase: DBX26_09640.
- Uridine => UMP. dTTP + Uridine <=> dTDP + UMP (R02097). Catalysed by uridine kinase: DBX26_09640.
- Uridine => UMP. dCTP + Uridine <=> dCDP + UMP (R02327). Catalysed by uridine kinase: DBX26_09640.
- Uridine => UMP. dUTP + Uridine <=> dUDP + UMP (R02332). Catalysed by uridine kinase: DBX26_09640.
- dUMP => dUDP. ATP + dUMP <=> ADP + dUDP (R02098, EC 2.7.4.9). Catalysed by dTMP kinase: DBX26_09545.
- dUMP => Deoxyuridine. dUMP + H2O <=> Deoxyuridine + Orthophosphate (R02102, EC 3.1.3.5, 3.1.3.89). Catalysed by 5'-nucleotidase: DBX26_16440; 5'/3'-nucleotidase: DBX26_12525; 5'-deoxynucleotidase: DBX26_04500; 5'-nucleotidase / UDP-sugar diphosphatase: ushA.
- Deoxyuridine => dUMP. ATP + Deoxyuridine <=> ADP + dUMP (R02099, EC 2.7.1.21). Catalysed by thymidine kinase: DBX26_05605.
- Deoxyuridine <=> Uracil. Deoxyuridine + Orthophosphate <=> Uracil + 2-Deoxy-D-ribose 1-phosphate (R02484, EC 2.4.2.3, 2.4.2.4). Catalysed by uridine phosphorylase: DBX26_04730; thymidine phosphorylase: deoA (DBX26_11355).
- dTMP => Thymidine. dTMP + H2O <=> Thymidine + Orthophosphate (R01569, EC 3.1.3.5, 3.1.3.89). Catalysed by 5'-nucleotidase: DBX26_16440; 5'/3'-nucleotidase: DBX26_12525; 5'-deoxynucleotidase: DBX26_04500; 5'-nucleotidase / UDP-sugar diphosphatase: ushA.
- Thymidine => dTMP. ATP + Thymidine <=> ADP + dTMP (R01567, EC 2.7.1.21). Catalysed by thymidine kinase: DBX26_05605.
- dTMP => Thymine. dTMP + H2O <=> Thymine + 2-Deoxy-D-ribose 1-phosphate (R12956, EC 3.2.2.10). Catalysed by pyrimidine/purine-5'-nucleotide nucleosidase: DBX26_03340.
- Thymidine <=> Thymine + 2-Deoxy-D-ribose 1-phosphate. Thymidine + Orthophosphate <=> Thymine + 2-Deoxy-D-ribose 1-phosphate (R01570, EC 2.4.2.2, 2.4.2.4). Catalysed by thymidine phosphorylase: deoA; purine/pyrimidine-nucleoside phosphorylase: DBX26_20905.
- dTTP => dTMP. dTTP + H2O <=> dTMP + Diphosphate (R11323, EC 3.6.1.9). Catalysed by nucleoside triphosphate diphosphatase: DBX26_12565.
- UTP => UMP. UTP + H2O <=> UMP + Diphosphate (R00662, EC 3.6.1.9). Catalysed by nucleoside triphosphate diphosphatase: DBX26_12565.
- UTP => dUTP. UTP + Formate <=> dUTP + CO2 + H2O (R11635, EC 1.1.98.6). Catalysed by ribonucleoside-triphosphate reductase (formate): DBX26_16745.
- CTP => CMP. CTP + H2O <=> CMP + Diphosphate (R00515, EC 3.6.1.9). Catalysed by nucleoside triphosphate diphosphatase: DBX26_12565.
- CMP => Cytosine. CMP + H2O <=> Cytosine + D-Ribose 5-phosphate (R00510, EC 3.2.2.10). Catalysed by pyrimidine/purine-5'-nucleotide nucleosidase: DBX26_03340.
- Cytosine => Uracil. Cytosine + H2O <=> Uracil + Ammonia (R00974, EC 3.5.4.1). Catalysed by cytosine/creatinine deaminase: DBX26_20325.
- Cytosine <=> Cytidine. Cytidine + Orthophosphate <=> Cytosine + alpha-D-Ribose 1-phosphate (R02296, EC 2.4.2.2). Catalysed by purine/pyrimidine-nucleoside phosphorylase: DBX26_20905.
- Cytidine => CMP. ATP + Cytidine <=> ADP + CMP (R00513, EC 2.7.1.48). Catalysed by uridine kinase: DBX26_09640.
- CMP => Cytidine. CMP + H2O <=> Cytidine + Orthophosphate (R00511, EC 3.1.3.5). Catalysed by 5'-nucleotidase: DBX26_16440; 5'/3'-nucleotidase: DBX26_12525; 5'-nucleotidase / UDP-sugar diphosphatase: ushA.
- Cytidine => CMP. UTP + Cytidine <=> UDP + CMP (R00516). Catalysed by uridine kinase: DBX26_09640.
- CMP <=> CDP. ATP + CMP <=> ADP + CDP (R00512, EC 2.7.4.25). Catalysed by CMP/dCMP kinase: DBX26_09450.
- dCMP => dUMP. dCMP + H2O <=> dUMP + Ammonia (R01663, EC 3.5.4.12). Catalysed by dCMP deaminase: DBX26_19190.
- dCMP => Deoxycytidine. dCMP + H2O <=> Deoxycytidine + Orthophosphate (R01664, EC 3.1.3.5, 3.1.3.89). Catalysed by 5'-nucleotidase: DBX26_16440; 5'/3'-nucleotidase: DBX26_12525; 5'-deoxynucleotidase: DBX26_04500; 5'-nucleotidase / UDP-sugar diphosphatase: ushA.
- dCMP <=> dCDP. ATP + dCMP <=> ADP + dCDP (R01665, EC 2.7.4.25). Catalysed by CMP/dCMP kinase: DBX26_09450.
- 2'-Deoxy-5-hydroxymethylcytidine-5'-diphosphate => 2'-Deoxy-5-hydroxymethylcytidine-5'-triphosphate. 2'-Deoxy-5-hydroxymethylcytidine-5'-diphosphate + ATP <=> 2'-Deoxy-5-hydroxymethylcytidine-5'-triphosphate + ADP (R00139, EC 2.7.4.6). Catalysed by nucleoside-diphosphate kinase: DBX26_02870.
- Deoxycytidine => Deoxyuridine. Deoxycytidine + H2O <=> Deoxyuridine + Ammonia (R02485, EC 3.5.4.5). Catalysed by cytidine deaminase: DBX26_06245.
- Cytidine => CMP. GTP + Cytidine <=> GDP + CMP (R00517, EC 2.7.1.48). Catalysed by uridine kinase: DBX26_09640.
- Cytidine => CMP. dATP + Cytidine <=> dADP + CMP (R01548). Catalysed by uridine kinase: DBX26_09640.
- Cytidine => Uridine. Cytidine + H2O <=> Uridine + Ammonia (R01878, EC 3.5.4.5). Catalysed by cytidine deaminase: DBX26_06245.
- Cytidine => CMP. dGTP + Cytidine <=> dGDP + CMP (R02091). Catalysed by uridine kinase: DBX26_09640.
- Cytidine => CMP. dCTP + Cytidine <=> dCDP + CMP (R02371). Catalysed by uridine kinase: DBX26_09640.
- Cytidine => CMP. dUTP + Cytidine <=> dUDP + CMP (R02372). Catalysed by uridine kinase: DBX26_09640.
- CTP => dCTP. CTP + Formate <=> dCTP + CO2 + H2O (R11636, EC 1.1.98.6). Catalysed by ribonucleoside-triphosphate reductase (formate): DBX26_16745.
- 5-Methylcytosine => Thymine. 5-Methylcytosine + H2O <=> Thymine + Ammonia (R01411, EC 3.5.4.1). Catalysed by cytosine/creatinine deaminase: DBX26_20325.
- 2',3'-Cyclic UMP => 3'-UMP. 2',3'-Cyclic UMP + H2O <=> 3'-UMP (R03538, EC 3.1.4.16). Catalysed by 2',3'-cyclic-nucleotide 2'-phosphodiesterase / 3'-nucleotidase: cpdB (DBX26_01320).
- 3'-UMP => Uridine. 3'-UMP + H2O <=> Uridine + Orthophosphate (R01877, EC 3.1.3.6). Catalysed by 2',3'-cyclic-nucleotide 2'-phosphodiesterase / 3'-nucleotidase: cpdB; 5'/3'-nucleotidase: DBX26_12525.
- 2',3'-Cyclic CMP => 3'-CMP. 2',3'-Cyclic CMP + H2O <=> 3'-CMP (R03929, EC 3.1.4.16). Catalysed by 2',3'-cyclic-nucleotide 2'-phosphodiesterase / 3'-nucleotidase: cpdB.
- 3'-CMP => Cytidine. 3'-CMP + H2O <=> Cytidine + Orthophosphate (R02370, EC 3.1.3.6). Catalysed by 2',3'-cyclic-nucleotide 2'-phosphodiesterase / 3'-nucleotidase: cpdB; 5'/3'-nucleotidase: DBX26_12525.

## Modules complete in this genome
- Pyrimidine ribonucleotide biosynthesis, UMP => UDP/UTP,CDP/CTP (M00052)
- Deoxyribonucleotide biosynthesis, ADP/GDP/CDP/UDP => dATP/dGTP/dCTP/dUTP (M00053)
